One subsystem of Gut microbiome atlas model msp_0409, a genome-scale metabolic model of Pyramidobacter piscolens (metagenomic species pangenome msp_0409): 6 reactions.
The model file names no subsystems; reactions are grouped by the subsystem or pathway that their identifiers have in BiGG, VMH, KEGG or MetaCyc, so a group may be only a fragment of its pathway.

1. (R)-2-Methyl-3-oxopropanoyl-CoA CoA-carbonylmutase, EC 5.4.99.2
   L-methylmalonyl-CoA ⇌ Succinyl-CoA  (cytosol)

2. Propanoyl-CoA:acetyl-CoA C-acyltransferase, EC 2.3.1.16
   CoA + 2-Methylacetoacetyl-CoA → Acetyl-CoA + Propionyl-CoA  (cytosol)

3. Propanoyl-CoA:carbon-dioxide ligase (ADP-forming), EC 6.4.1.3
   ATP + Propionyl-CoA + H2CO3 → ADP + Phosphate + H+ + D-methylmalonyl-CoA  (cytosol)

4. (R)-2-Methyl-3-oxopropanoyl-CoA 2-epimerase, EC 5.1.99.1
   L-methylmalonyl-CoA ⇌ D-methylmalonyl-CoA  (cytosol)

5. L-Leucine:2-oxoglutarate aminotransferase, EC 2.6.1.42, 2.6.1.6, 2.6.1.67
   2-Oxoglutarate + L-Leucine ⇌ L-Glutamate + 4MOP  (cytosol)

6. 3-Methylbutanoyl-CoA:(acceptor) 2,3-oxidoreductase, EC 1.3.99.3, 1.3.99.10
   FADH2 + Dimethylacryloyl-CoA → FAD + Isovaleryl-CoA  (cytosol)

Subsystem: Valine, leucine and isoleucine degradation